Pathway: 2-Oxocarboxylic acid metabolism - Microbacterium sp. XT11
KEGG pathway mix01210
Organism: Microbacterium sp. XT11 (Prokaryotes > Bacteria > Actinomycetota > Microbacterium)
Projected from a reference pathway through KEGG orthologs, so not all of it need apply to this organism.
Only part of this genome's gene assignments is listed here.
Class: Pathway map

2-Oxocarboxylic acids, also called 2-oxo acids and alpha-keto acids, are the most elementary set of metabolites that includes pyruvate (2-oxopropanoate), 2-oxobutanoate, oxaloacetate (2-oxosuccinate) and 2-oxoglutarate. This diagram illustrates the architecture of chain extension and modification reaction modules for 2-oxocarboxylic acids. The chain extension module RM001 is a tricarboxylic pathway where acetyl-CoA derived carbon is used to extend the chain length by one. The chain modification modules RM002 (including RM032) and RM033, together with a reductive amination step (RC00006 or RC00036), generate basic and branched-chain amino acids, respectively. The modification module RM030 is used in the biosynthesis of glucosinolates, a class of plant secondary metabolites, for conversion to oxime followed by addition of thio-glucose moiety. Furthermore, the chain extension from 2-oxoadipate to 2-oxosuberate is followed by coenzyme B biosynthesis in methonogenic archaea.

Leucine biosynthesis, 2-oxoisovalerate => 2-oxoisocaproate (module M00432, complete in this genome):
Step 1: 3-Methyl-2-oxobutanoic acid + Acetyl-CoA => alpha-Isopropylmalate. alpha-Isopropylmalate + CoA <=> Acetyl-CoA + 3-Methyl-2-oxobutanoic acid + H2O (R01213, EC 2.3.3.13). Catalysed by 2-isopropylmalate synthase: AB663_002763, AB663_003336.
Step 2: alpha-Isopropylmalate => (2R,3S)-3-Isopropylmalate. alpha-Isopropylmalate <=> 2-Isopropylmaleate + H2O (R03968, EC 4.2.1.33). Catalysed by 3-isopropylmalate/(R)-2-methylmalate dehydratase large subunit: AB663_002351; 3-isopropylmalate/(R)-2-methylmalate dehydratase small subunit: AB663_002352. Then: (2R,3S)-3-Isopropylmalate <=> 2-Isopropylmaleate + H2O (R04001, EC 4.2.1.33). Catalysed by 3-isopropylmalate/(R)-2-methylmalate dehydratase large subunit: AB663_002351; 3-isopropylmalate/(R)-2-methylmalate dehydratase small subunit: AB663_002352.
Step 3: (2R,3S)-3-Isopropylmalate => 4-Methyl-2-oxopentanoate. (2R,3S)-3-Isopropylmalate + NAD+ <=> (2S)-2-Isopropyl-3-oxosuccinate + NADH + H+ (R04426, EC 1.1.1.85). Catalysed by 3-isopropylmalate dehydrogenase: AB663_002321. Then: 4-Methyl-2-oxopentanoate + CO2 <=> (2S)-2-Isopropyl-3-oxosuccinate (R01652). Non-enzymatic.

Valine/isoleucine biosynthesis, pyruvate => valine / 2-oxobutanoate => isoleucine (module M00019, partly present):
Step 1: Pyruvate => (S)-2-Acetolactate. (S)-2-Acetolactate + CO2 <=> 2 Pyruvate (R00226, EC 2.2.1.6). Catalysed by acetolactate synthase I/II/III large subunit: AB663_002309; acetolactate synthase I/III small subunit: AB663_002310.
Step 2: (S)-2-Acetolactate => 3-Hydroxy-3-methyl-2-oxobutanoic acid. Reaction R05071.
Step 3: 3-Hydroxy-3-methyl-2-oxobutanoic acid => (R)-2,3-Dihydroxy-3-methylbutanoate. Reaction R04440.
Step 4: (R)-2,3-Dihydroxy-3-methylbutanoate => 3-Methyl-2-oxobutanoic acid. (R)-2,3-Dihydroxy-3-methylbutanoate <=> 3-Methyl-2-oxobutanoic acid + H2O (R04441, EC 4.2.1.9). Catalysed by dihydroxy-acid dehydratase: AB663_000873, AB663_002308.
Step 5: 3-Methyl-2-oxobutanoic acid <=> L-Valine. L-Valine + 2-Oxoglutarate <=> 3-Methyl-2-oxobutanoic acid + L-Glutamate (R01214, EC 2.6.1.42). Catalysed by branched-chain amino acid aminotransferase: AB663_002322.
Step 6: New starting compound: 2-Oxobutanoate => (S)-2-Aceto-2-hydroxybutanoate. Pyruvate + 2-Oxobutanoate <=> (S)-2-Aceto-2-hydroxybutanoate + CO2 (R08648, EC 2.2.1.6). Catalysed by acetolactate synthase I/II/III large subunit: AB663_002309; acetolactate synthase I/III small subunit: AB663_002310.
Step 7: (S)-2-Aceto-2-hydroxybutanoate => (R)-3-Hydroxy-3-methyl-2-oxopentanoate. Reaction R05069.
Step 8: (R)-3-Hydroxy-3-methyl-2-oxopentanoate => (R)-2,3-Dihydroxy-3-methylpentanoate. Reaction R05068.
Step 9: (R)-2,3-Dihydroxy-3-methylpentanoate => (S)-3-Methyl-2-oxopentanoic acid. (R)-2,3-Dihydroxy-3-methylpentanoate <=> (S)-3-Methyl-2-oxopentanoic acid + H2O (R05070, EC 4.2.1.9). Catalysed by dihydroxy-acid dehydratase: AB663_000873, AB663_002308.
Step 10: (S)-3-Methyl-2-oxopentanoic acid <=> L-Isoleucine. L-Isoleucine + 2-Oxoglutarate <=> (S)-3-Methyl-2-oxopentanoic acid + L-Glutamate (R02199, EC 2.6.1.42). Catalysed by branched-chain amino acid aminotransferase: AB663_002322.

Ornithine biosynthesis, glutamate => ornithine (module M00028, partly present):
Step 1: L-Glutamate => N-Acetyl-L-glutamate. Acetyl-CoA + L-Glutamate <=> CoA + N-Acetyl-L-glutamate (R00259, EC 2.3.1.1). Catalysed by N-acetylglutamate synthase: AB663_001103.
Step 2: N-Acetyl-L-glutamate => N-Acetyl-L-glutamate 5-phosphate. ATP + N-Acetyl-L-glutamate <=> ADP + N-Acetyl-L-glutamate 5-phosphate (R02649, EC 2.7.2.8). Catalysed by acetylglutamate kinase: AB663_003042.
Step 3: N-Acetyl-L-glutamate 5-phosphate => N-Acetyl-L-glutamate 5-semialdehyde. N-Acetyl-L-glutamate 5-semialdehyde + Orthophosphate + NADP+ <=> N-Acetyl-L-glutamate 5-phosphate + NADPH + H+ (R03443, EC 1.2.1.38). Catalysed by N-acetyl-gamma-glutamyl-phosphate reductase: AB663_003044.
Step 4: N-Acetyl-L-glutamate 5-semialdehyde => N-Acetylornithine. N-Acetylornithine + 2-Oxoglutarate <=> N-Acetyl-L-glutamate 5-semialdehyde + L-Glutamate (R02283, EC 2.6.1.11). Catalysed by acetylornithine/N-succinyldiaminopimelate aminotransferase: AB663_003041.
Step 5: N-Acetylornithine => L-Ornithine. Reaction R00669 or R02282.

Citrate cycle, first carbon oxidation, oxaloacetate => 2-oxoglutarate (module M00010, partly present):
Step 1: Oxaloacetate + Acetyl-CoA => Citrate. Citrate + CoA <=> Acetyl-CoA + H2O + Oxaloacetate (R00351, EC 2.3.3.1, 2.3.3.5). Catalysed by citrate synthase: AB663_001957; 2-methylcitrate synthase: AB663_000434.
Step 2: Citrate => Isocitrate. Citrate <=> cis-Aconitate + H2O (R01325, EC 4.2.1.3). Catalysed by aconitate hydratase: AB663_002595. Then: Isocitrate <=> cis-Aconitate + H2O (R01900, EC 4.2.1.3). Catalysed by aconitate hydratase: AB663_002595. Alternatively: Citrate <=> Isocitrate (R01324, EC 4.2.1.3). Catalysed by aconitate hydratase: AB663_002595.
Step 3: Isocitrate => 2-Oxoglutarate. Reaction R01899 then R00268 or R00267 or R00709.

Isoleucine biosynthesis, pyruvate => 2-oxobutanoate (module M00535, partly present):
Step 1: Pyruvate => (R)-2-Methylmalate. Reaction R07399.
Step 2: (R)-2-Methylmalate => 2-Methylmaleate. (R)-2-Methylmalate <=> 2-Methylmaleate + H2O (R03896, EC 4.2.1.35). Catalysed by 3-isopropylmalate/(R)-2-methylmalate dehydratase large subunit: AB663_002351; 3-isopropylmalate/(R)-2-methylmalate dehydratase small subunit: AB663_002352.
Step 3: 2-Methylmaleate => D-erythro-3-Methylmalate. 2-Methylmaleate + H2O <=> D-erythro-3-Methylmalate (R03898, EC 4.2.1.35). Catalysed by 3-isopropylmalate/(R)-2-methylmalate dehydratase large subunit: AB663_002351; 3-isopropylmalate/(R)-2-methylmalate dehydratase small subunit: AB663_002352.
Step 4: D-erythro-3-Methylmalate => 2-Oxobutanoate. 2-Oxobutanoate + CO2 + NADH + H+ <=> D-erythro-3-Methylmalate + NAD+ (R00994, EC 1.1.1.85). Catalysed by 3-isopropylmalate dehydrogenase: AB663_002321.

Further reactions:
  4-Phospho-L-aspartate => L-Aspartate 4-semialdehyde. L-Aspartate 4-semialdehyde + Orthophosphate + NADP+ <=> 4-Phospho-L-aspartate + NADPH + H+ (R02291, EC 1.2.1.11). Catalysed by aspartate-semialdehyde dehydrogenase: AB663_000044.
  2-Oxoglutarate <=> L-Glutamate. L-Alanine + 2-Oxoglutarate <=> Pyruvate + L-Glutamate (R00258, EC 2.6.1.2). Catalysed by alanine-synthesizing transaminase: AB663_002055.
  2-Oxoglutarate => Succinyl-CoA. 2-Oxoglutarate + CoA + NAD+ <=> Succinyl-CoA + CO2 + NADH + H+ (R08549, EC 1.2.1.105). Catalysed by dihydrolipoyl dehydrogenase: AB663_002613, AB663_002931.
  2-Oxoadipate => Glutaryl-CoA. 2-Oxoadipate + CoA + NAD+ <=> Glutaryl-CoA + CO2 + NADH + H+ (R01933, EC 1.2.1.-). Catalysed by dihydrolipoyl dehydrogenase: AB663_002613, AB663_002931.
  Pyruvate => Acetyl-CoA. Pyruvate + CoA + NAD+ <=> Acetyl-CoA + CO2 + NADH + H+ (R00209, EC 1.2.1.104). Catalysed by dihydrolipoyl dehydrogenase: AB663_002613, AB663_002931; pyruvate dehydrogenase E2 component (dihydrolipoyllysine-residue acetyltransferase): AB663_002614.
  3-Methyl-2-oxobutanoic acid => 2-Methylpropanoyl-CoA. 3-Methyl-2-oxobutanoic acid + CoA + NAD+ <=> 2-Methylpropanoyl-CoA + CO2 + NADH + H+ (R01210, EC 1.2.1.25). Catalysed by 2-oxoisovalerate dehydrogenase E1 component subunit alpha: AB663_001752, AB663_002463; 2-oxoisovalerate dehydrogenase E1 component subunit beta: AB663_000712, AB663_001751; dihydrolipoyl dehydrogenase: AB663_002613, AB663_002931; 2-oxoisovalerate dehydrogenase E2 component (dihydrolipoyl transacylase): AB663_000710, AB663_001750, AB663_002465.
  2-Oxobutanoate <=> (S)-2-Aminobutanoate. (S)-2-Aminobutanoate + 2-Oxoglutarate <=> 2-Oxobutanoate + L-Glutamate (R10991, EC 2.6.1.42). Catalysed by branched-chain amino acid aminotransferase: AB663_002322.
  (S)-3-Methyl-2-oxopentanoic acid => (S)-2-Methylbutanoyl-CoA. (S)-3-Methyl-2-oxopentanoic acid + CoA + NAD+ <=> (S)-2-Methylbutanoyl-CoA + CO2 + NADH + H+ (R03171, EC 1.2.1.25). Catalysed by 2-oxoisovalerate dehydrogenase E1 component subunit alpha: AB663_001752, AB663_002463; 2-oxoisovalerate dehydrogenase E1 component subunit beta: AB663_000712, AB663_001751; dihydrolipoyl dehydrogenase: AB663_002613, AB663_002931; 2-oxoisovalerate dehydrogenase E2 component (dihydrolipoyl transacylase): AB663_000710, AB663_001750, AB663_002465.
  alpha-Isopropylmalate => (2R,3S)-3-Isopropylmalate. (2R,3S)-3-Isopropylmalate <=> alpha-Isopropylmalate (R10170, EC 4.2.1.33). Catalysed by 3-isopropylmalate/(R)-2-methylmalate dehydratase large subunit: AB663_002351; 3-isopropylmalate/(R)-2-methylmalate dehydratase small subunit: AB663_002352.
  (2R,3S)-3-Isopropylmalate => 4-Methyl-2-oxopentanoate. (2R,3S)-3-Isopropylmalate + NAD+ <=> 4-Methyl-2-oxopentanoate + CO2 + NADH + H+ (R10052, EC 1.1.1.85). Catalysed by 3-isopropylmalate dehydrogenase: AB663_002321.
  4-Methyl-2-oxopentanoate <=> L-Leucine. L-Leucine + 2-Oxoglutarate <=> 4-Methyl-2-oxopentanoate + L-Glutamate (R01090, EC 2.6.1.42). Catalysed by branched-chain amino acid aminotransferase: AB663_002322.
  4-Methyl-2-oxopentanoate => 3-Methylbutanoyl-CoA. 4-Methyl-2-oxopentanoate + CoA + NAD+ <=> 3-Methylbutanoyl-CoA + CO2 + NADH + H+ (R01651, EC 1.2.1.25). Catalysed by 2-oxoisovalerate dehydrogenase E1 component subunit alpha: AB663_001752, AB663_002463; 2-oxoisovalerate dehydrogenase E1 component subunit beta: AB663_000712, AB663_001751; dihydrolipoyl dehydrogenase: AB663_002613, AB663_002931; 2-oxoisovalerate dehydrogenase E2 component (dihydrolipoyl transacylase): AB663_000710, AB663_001750, AB663_002465.
  2-(2'-Methylthio)ethylmalic acid <=> 3-(2'-Methylthio)ethylmalic acid (R08620, EC 4.2.1.170). Catalysed by 3-isopropylmalate/(R)-2-methylmalate dehydratase large subunit: AB663_002351.
  Links 2-Oxo-5-methylthiopentanoic acid and Homomethionine. 2-Oxo-5-methylthiopentanoic acid + L-Amino acid <=> Homomethionine + 2-Oxo acid (R08622, EC 2.6.1.-). Catalysed by branched-chain amino acid aminotransferase: AB663_002322.
  2-(3'-Methylthio)propylmalic acid <=> 3-(3'-Methylthio)propylmalic acid (R08624, EC 4.2.1.170). Catalysed by 3-isopropylmalate/(R)-2-methylmalate dehydratase large subunit: AB663_002351.
  Links 2-Oxo-6-methylthiohexanoic acid and Dihomomethionine. 2-Oxo-6-methylthiohexanoic acid + L-Amino acid <=> Dihomomethionine + 2-Oxo acid (R08626, EC 2.6.1.-). Catalysed by branched-chain amino acid aminotransferase: AB663_002322.
  2-(4'-Methylthio)butylmalic acid <=> 3-(4'-Methylthio)butylmalic acid (R08628, EC 4.2.1.170). Catalysed by 3-isopropylmalate/(R)-2-methylmalate dehydratase large subunit: AB663_002351.
  2-(5'-Methylthio)pentylmalic acid <=> 3-(5'-Methylthio)pentylmalic acid (R08634, EC 4.2.1.170). Catalysed by 3-isopropylmalate/(R)-2-methylmalate dehydratase large subunit: AB663_002351.
  2-(6'-Methylthio)hexylmalic acid <=> 3-(6'-Methylthio)hexylmalic acid (R08641, EC 4.2.1.170). Catalysed by 3-isopropylmalate/(R)-2-methylmalate dehydratase large subunit: AB663_002351.
  2-(7'-Methylthio)heptylmalic acid <=> 3-(7'-Methylthio)heptylmalic acid (R08645, EC 4.2.1.170). Catalysed by 3-isopropylmalate/(R)-2-methylmalate dehydratase large subunit: AB663_002351.

Modules complete in this genome:
  Leucine biosynthesis, 2-oxoisovalerate => 2-oxoisocaproate (M00432)

Related pathways:
  Citrate cycle (TCA cycle); Arginine biosynthesis; Alanine, aspartate and glutamate metabolism; Glycine, serine and threonine metabolism; Cysteine and methionine metabolism; Valine, leucine and isoleucine biosynthesis; Lysine biosynthesis; Lysine degradation; Pyruvate metabolism; Propanoate metabolism; Methane metabolism
